Alanine, aspartate and glutamate metabolism in Spirosoma radiotolerans
Subsystem of KBase model GCF_000974425.1, a genome-scale metabolic model of Spirosoma radiotolerans. It holds 13 reactions and 19 genes.
The model file names no subsystems; reactions are grouped by the subsystem or pathway that their identifiers have in BiGG, VMH, KEGG or MetaCyc, so a group may be only a fragment of its pathway.

- H2O + O2 + L-Aspartate → NH3 + H2O2 + Oxaloacetate in the cytosol. L-Aspartic acid:oxygen oxidoreductase (deaminating) (EC 1.4.3.16, 1.4.3.2), encoded by SD10_RS27970. KEGG R00357.
- 2-Oxoglutarate + L-Aspartate ⇌ L-Glutamate + Oxaloacetate in the cytosol. L-Aspartate:2-oxoglutarate aminotransferase (EC 2.6.1.1), encoded by SD10_RS03460 and SD10_RS12920 and SD10_RS22610 and SD10_RS23845. KEGG R00355.
- L-Glutamine + D-fructose-6-phosphate ⇌ L-Glutamate + D-Glucosamine phosphate in the cytosol. L-glutamine:D-fructose-6-phosphate isomerase (deaminating) (EC 2.6.1.16), encoded by SD10_RS24060. KEGG R00768.
- 2 H2O + NAD + 1-Pyrroline-5-carboxylate ⇌ NADH + L-Glutamate + H+ in the cytosol. (S)-1-pyrroline-5-carboxylate:NAD+ oxidoreductase (EC 1.5.1.12), encoded by SD10_RS27025. KEGG R00707.
- H2O + NAD + L-Glutamate ⇌ NADH + NH3 + 2-Oxoglutarate + H+ in the cytosol. L-Glutamate:NAD+ oxidoreductase (deaminating) (EC 1.4.1.2, 1.4.1.3, 1.4.1.4), encoded by SD10_RS27480. KEGG R00243.
- NADP + 2 L-Glutamate ⇌ NADPH + 2-Oxoglutarate + L-Glutamine + H+ in the cytosol. L-Glutamate:NADP+ oxidoreductase (transaminating) (EC 1.4.1.13), encoded by SD10_RS13160 and SD10_RS13155. KEGG R00114.
- H2O + ATP + L-Aspartate + L-Glutamine → PPi + AMP + L-Glutamate + 2 H+ + L-Asparagine in the cytosol. L-aspartate:L-glutamine amido-ligase (AMP-forming) (EC 6.3.5.4), encoded by SD10_RS06215. KEGG R00578.
- ATP + NH3 + L-Glutamate → ADP + Phosphate + L-Glutamine + H+ in the cytosol. L-Glutamate:ammonia ligase (ADP-forming) (EC 6.3.1.2), encoded by SD10_RS09720 or SD10_RS09705. KEGG R00253.
- H2O + L-Glutamine → NH3 + L-Glutamate in the cytosol. L-Glutamine amidohydrolase (EC 3.5.1.2, 3.5.1.38, 6.3.5.4), encoded by SD10_RS06440. KEGG R00256.
- H2O + NAD + 4-Oxobutanoate → NADH + Succinate + 2 H+ in the cytosol. Succinate-semialdehyde:NAD+ oxidoreductase (EC 1.2.1.16, 1.2.1.24), encoded by SD10_RS23870. KEGG R00713.
- H2O + NAD + L-Alanine ⇌ NADH + NH3 + Pyruvate + H+ in the cytosol. L-Alanine:NAD+ oxidoreductase (deaminating) (EC 1.4.1.1), encoded by SD10_RS15535 and SD10_RS16890. KEGG R00396.
- ATP + L-Aspartate + Citrulline ⇌ PPi + AMP + 2 H+ + L-Argininosuccinate in the cytosol. L-Citrulline:L-aspartate ligase (AMP-forming) (EC 6.3.4.5), encoded by SD10_RS18295. KEGG R01954.
- L-Argininosuccinate ⇌ L-Arginine + Fumarate in the cytosol. 2-(Nomega-L-arginino)succinate arginine-lyase (fumarate-forming) (EC 4.3.2.1), encoded by SD10_RS05380. KEGG R01086.